One subsystem of Path2Models BMID000000140251, a genome-scale metabolic model of Desulfovibrio vulgaris subsp. vulgaris (strain DP4): 19 reactions and 24 genes.
The model assigns no subsystems; reactions are grouped by the KEGG pathway of their KEGG reaction, so a group may be only a fragment of its pathway. Arrows are two-way because the pipeline did not curate directions.

1. CDP-diacylglycerol:L-serine 3-phosphatidyltransferase, EC 2.7.8.8
   H(+) + CMP + 3-sn-phosphatidyl-L-serine <-> a CDP-diacylglycerol + L-serine  (intracellular)
   Genes: Dvul_0392 or MetaCyc_GHS0_402_MONOMER
   KEGG R01800

2. CTP:phosphatidate cytidyltransferase, EC 2.7.7.41
   H(+) + diphosphate(3-) + a CDP-diacylglycerol <-> H(+) + a 1,2-diacylglycerol-3-phosphate + CTP(3-)  (intracellular)
   Genes: Dvul_2114
   KEGG R01799

3. acyl-CoA:1-acyl-sn-glycerol-3-phosphate 2-O-acyltransferase, EC 2.3.1.51
   a 1,2-diacylglycerol-3-phosphate + CoA <-> 1-acyl-sn-glycerol 3-phosphate + acyl-CoA  (intracellular)
   Genes: Dvul_1399
   KEGG R02241

4. acyl-CoA:sn-glycerol-3-phosphate 1-O-acyltransferase, EC 2.3.1.15
   CoA + 1-acyl-sn-glycerol 3-phosphate <-> acyl-CoA + sn-glycerol 3-phosphate(2-)  (intracellular)
   Genes: Dvul_0178 or Dvul_1849 or MetaCyc_GHS0_1906_MONOMER
   KEGG R00851

5. sn-Glycero-3-phosphoethanolamine glycerophosphohydrolase, EC 3.1.4.2, 3.1.4.46
   H2O + sn-glycero-3-phosphoethanolamine zwitterion <-> H(+) + ethanolamine + sn-glycerol 3-phosphate(2-)  (intracellular)
   Genes: Dvul_2792
   KEGG R01470

6. L-1-phosphatidylethanolamine:L-serine phosphatidyltransferase, EC 2.7.8.29
   ethanolamine + 3-sn-phosphatidyl-L-serine <-> sn-glycero-3-phosphoethanolamine zwitterion + L-serine  (intracellular)
   Genes: Dvul_0393
   KEGG R07376

7. Phsophatidyl-L-serine carboxy-lyase, EC 4.1.1.65
   H(+) + 3-sn-phosphatidyl-L-serine <-> CO(2) + sn-glycero-3-phosphoethanolamine zwitterion  (intracellular)
   Genes: Dvul_0393 or MetaCyc_GHS0_403_MONOMER
   KEGG R02055

8. sn-Glycerol-3-phosphate:NAD+ 2-oxidoreductase, EC 1.1.1.261, 1.1.1.8, 1.1.1.94
   H(+) + NADH(2-) + glycerone phosphate <-> sn-glycerol 3-phosphate(2-) + NAD(+)  (intracellular)
   Genes: Dvul_0226
   KEGG R00842

9. sn-Glycerol-3-phosphate:NADP+ 2-oxidoreductase, EC 1.1.1.261, 1.1.1.94
   H(+) + NADPH + glycerone phosphate <-> NADP(+) + sn-glycerol 3-phosphate(2-)  (intracellular)
   Genes: Dvul_0226 or MetaCyc_GHS0_229_MONOMER
   KEGG R00844

10. sn-Glycerol-3-phosphate:(acceptor) 2-oxidoreductase, EC 1.1.5.3, 1.1.99.5
   H(+) + sn-glycerol 3-phosphate(2-) + FAD <-> H(+) + FADH2 + glycerone phosphate  (intracellular)
   Genes: Dvul_0254 or Dvul_0583 or Dvul_1228 or Dvul_1229
   KEGG R00848

11. sn-Glycerol-1-phosphate:NADP 2-oxidoreductase, EC 1.1.1.261
   H(+) + NADPH + glycerone phosphate <-> sn-glycerol 1-phosphate(2-) + NADP(+)  (intracellular)
   Genes: MetaCyc_GHS0_3101_MONOMER
   KEGG R05680

12. Phosphatidylglycerophosphate phosphohydrolase, EC 3.1.3.27
   H2O + 3-(3-sn-phosphatidyl)-sn-glycerol 1-phosphate <-> sn-glycerol 3-phosphate(2-) + phosphate  (intracellular)
   Genes: Dvul_2413 or MetaCyc_GHS0_2479_MONOMER
   KEGG R02029

13. sn-Glycero-3-phosphocholine glycerophosphohydrolase, EC 3.1.4.2, 3.1.4.46
   H2O + L-alpha-glycerophosphocholine <-> H(+) + sn-glycerol 3-phosphate(2-) + choline  (intracellular)
   Genes: Dvul_2792
   KEGG R01030

14. CDP-diacylglycerol:sn-glycerol-3-phosphate 3-phosphatidyltransferase, EC 2.7.8.5
   H(+) + CMP + 3-(3-sn-phosphatidyl)-sn-glycerol 1-phosphate <-> a CDP-diacylglycerol + sn-glycerol 3-phosphate(2-)  (intracellular)
   Genes: Dvul_1316 or MetaCyc_GHS0_1360_MONOMER
   KEGG R01801

15. CDP-diacylglycerol:phosphatidylglycerol 3-phosphatidyltransferase, EC 2.7.8.-, 2.7.8.5
   H(+) + CMP + a cardiolipin <-> a CDP-diacylglycerol + sn-glycerol 3-phosphate(2-)  (intracellular)
   Genes: Dvul_2510
   KEGG R02030

16. R07390, EC 2.7.8.-
   alditol + a cardiolipin <-> 2 sn-glycerol 3-phosphate(2-)  (intracellular)
   Genes: Dvul_2510
   KEGG R07390

17. ATP:1,2-diacylglycerol 3-phosphotransferase, EC 2.7.1.107
   H(+) + a 1,2-diacylglycerol-3-phosphate + ADP <-> ATP + 1,2-diacyl-sn-glycerol  (intracellular)
   Genes: Dvul_0020 or MetaCyc_GHS0_20_MONOMER
   KEGG R02240

18. 1,2-diacyl-sn-glycerol 3-phosphate phosphohydrolase, EC 3.1.3.4, 3.1.3.81
   1,2-diacyl-sn-glycerol + phosphate <-> a 1,2-diacylglycerol-3-phosphate + H2O  (intracellular)
   Genes: Dvul_0020
   KEGG R02239

19. CTP:1,2-diacyl-sn-glycerol 3-phosphotransferase, EC 2.7.1.174
   H(+) + a 1,2-diacylglycerol-3-phosphate + CDP <-> 1,2-diacyl-sn-glycerol + CTP(3-)  (intracellular)
   Genes: Dvul_0020
   KEGG R09944

Genes: Dvul_0392, MetaCyc_GHS0_402_MONOMER, Dvul_1399, Dvul_0178, Dvul_1849, MetaCyc_GHS0_1906_MONOMER, Dvul_0020, MetaCyc_GHS0_20_MONOMER, Dvul_2792, Dvul_0226, MetaCyc_GHS0_229_MONOMER, Dvul_0254, Dvul_0583, Dvul_1228, Dvul_1229, Dvul_2413, MetaCyc_GHS0_2479_MONOMER, Dvul_2114, Dvul_0393, MetaCyc_GHS0_403_MONOMER, Dvul_1316, MetaCyc_GHS0_1360_MONOMER, Dvul_2510, MetaCyc_GHS0_3101_MONOMER

Subsystem: Glycerophospholipid metabolism